Pyrimidine synthesis in Helicobacter pylori B45
Subsystem of AGORA2 Helicobacter pylori B45, a genome-scale metabolic model of Helicobacter pylori B45, version 2.01. It holds 10 reactions and 12 genes.
Reactions are grouped by the subsystem they have in other AGORA2 strains.

1. Carbamoyl-Phosphate Synthase (Glutamine-Hydrolysing), EC 6.3.5.5
   2 ATP + L-glutamine + Water + Bicarbonate → 2 ADP + Carbamoyl phosphate + L-glutamate + 2 proton + hydrogenphosphate  (cytoplasm)
   Genes: 999629.3.867_1.peg or 999629.3.92_4.peg
   Rhea 18636; KEGG R00575; MetaNetX MNXR96485

2. aspartate carbamoyltransferase, EC 2.1.3.2
   L-aspartate + Carbamoyl phosphate → N-Carbamoyl-L-aspartate + proton + hydrogenphosphate  (cytoplasm)
   Genes: 999629.3.1458_5.peg
   Rhea 20016; KEGG R01397; MetaNetX MNXR96080

3. Dihydroorotase, EC 3.5.2.3
   (S)-dihydroorotate + Water ⇌ N-Carbamoyl-L-aspartate + proton  (cytoplasm)
   Genes: 999629.3.1093_6.peg
   Rhea 24299; KEGG R01993; MetaNetX MNXR97428

4. CTP Synthase (Glutamine), EC 6.3.4.2
   ATP + L-glutamine + Water + UTP → ADP + CTP + L-glutamate + 2 proton + hydrogenphosphate  (cytoplasm)
   Genes: 999629.3.1439_19.peg
   Rhea 26429; KEGG R00573; MetaNetX MNXR96945

5. dihydoorotic acid dehydrogenase (quinone8), EC 1.3.5.2
   (S)-dihydroorotate + Ubiquinone-8 → Orotate + Ubiquinol-8  (cytoplasm)
   Genes: 999629.3.1537_7.peg or 999629.3.1538_7.peg
   MetaNetX MNXR68704

6. Orotidine-5-phosphate pyrophosphate phosphoribosyltransferase, EC 2.4.2.10
   Orotate + 5-Phospho-alpha-D-ribose 1-diphosphate → Orotidine 5-phosphate + Diphosphate  (cytoplasm)
   Genes: 999629.3.251_13.peg
   MetaNetX MNXR69599

7. Orotidine-5-Phosphate Decarboxylase, EC 4.1.1.23
   proton + Orotidine 5-phosphate → Carbon dioxide + UMP  (cytoplasm)
   Genes: 999629.3.1586_14.peg
   Rhea 11599; KEGG R00965; MetaNetX MNXR102190

8. dihydroorotic acid (menaquinone-8), EC 1.3.5.2
   (S)-dihydroorotate + Menaquinone 8 → Menaquinol 8 + Orotate  (cytoplasm)
   Genes: 999629.3.1537_7.peg or 999629.3.1538_7.peg
   MetaNetX MNXR26702

9. thymidine kinase GTPThymidine, EC 2.7.1.21
   GTP + Thymidine → dTMP + GDP + proton  (cytoplasm)

10. yUMP synthetase, EC 4.2.1.70
   alpha-D-Ribose 5-phosphate + uracil ⇌ Water + Pseudouridine 5-phosphate  (cytoplasm)
   Genes: (HPB45_RS03410 and unknown genes and HPB45_RS00325 and HPB45_RS02990 and unknown genes
   MetaNetX MNXR70083